Lipopolysaccharide biosynthesis - Methylocystis sp. SB2
KEGG pathway mesz00540
Organism: Methylocystis sp. SB2 (Prokaryotes > Bacteria > Alphaproteobacteria > Methylocystis)
Projected from a reference pathway through KEGG orthologs, so not all of it need apply to this organism.
Only part of this genome's gene assignments is listed here.
Class: Metabolism > Glycan biosynthesis and metabolism

[KDO2-lipid A biosynthesis, Raetz pathway, LpxL-LpxM type (module M00060, partly present)]
1. UDP-N-acetyl-alpha-D-glucosamine => UDP-3-O-(3-hydroxytetradecanoyl)-N-acetylglucosamine. (3R)-3-Hydroxytetradecanoyl-[acyl-carrier protein] + UDP-N-acetyl-alpha-D-glucosamine <=> Acyl-carrier protein + UDP-3-O-(3-hydroxytetradecanoyl)-N-acetylglucosamine (R04567, EC 2.3.1.129). Catalysed by UDP-N-acetylglucosamine acyltransferase: lpxA (LNB28_04295).
2. UDP-3-O-(3-hydroxytetradecanoyl)-N-acetylglucosamine => UDP-3-O-(3-hydroxytetradecanoyl)-D-glucosamine. UDP-3-O-(3-hydroxytetradecanoyl)-N-acetylglucosamine + H2O <=> UDP-3-O-(3-hydroxytetradecanoyl)-D-glucosamine + Acetate (R04587, EC 3.5.1.108). Catalysed by UDP-3-O-[3-hydroxymyristoyl] N-acetylglucosamine deacetylase: lpxC (LNB28_15685).
3. UDP-3-O-(3-hydroxytetradecanoyl)-D-glucosamine => UDP-2,3-bis(3-hydroxytetradecanoyl)glucosamine. UDP-3-O-(3-hydroxytetradecanoyl)-D-glucosamine + (3R)-3-Hydroxytetradecanoyl-[acyl-carrier protein] <=> UDP-2,3-bis(3-hydroxytetradecanoyl)glucosamine + Acyl-carrier protein (R04550, EC 2.3.1.191). Catalysed by UDP-3-O-[3-hydroxymyristoyl] glucosamine N-acyltransferase: lpxD (LNB28_04305).
4. UDP-2,3-bis(3-hydroxytetradecanoyl)glucosamine => Lipid X. Reaction R04549.
5. UDP-2,3-bis(3-hydroxytetradecanoyl)glucosamine + Lipid X => Lipid A disaccharide. UDP-2,3-bis(3-hydroxytetradecanoyl)glucosamine + Lipid X <=> UDP + Lipid A disaccharide (R04606, EC 2.4.1.182). Catalysed by lipid-A-disaccharide synthase: lpxB (LNB28_04290).
6. Lipid A disaccharide => 2,3,2'3'-Tetrakis(3-hydroxytetradecanoyl)-D-glucosaminyl-1,6-beta-D-glucosamine 1,4'-bisphosphate. ATP + Lipid A disaccharide <=> ADP + 2,3,2'3'-Tetrakis(3-hydroxytetradecanoyl)-D-glucosaminyl-1,6-beta-D-glucosamine 1,4'-bisphosphate (R04657, EC 2.7.1.130). Catalysed by tetraacyldisaccharide 4'-kinase: lpxK (LNB28_02635).
7. 2,3,2'3'-Tetrakis(3-hydroxytetradecanoyl)-D-glucosaminyl-1,6-beta-D-glucosamine 1,4'-bisphosphate => 3-Deoxy-D-manno-octulosonyl-lipid IV(A). Reaction R04658.
8. 3-Deoxy-D-manno-octulosonyl-lipid IV(A) => KDO2-lipid IVA. Reaction R05074.
9. KDO2-lipid IVA => Lauroyl-KDO2-lipid IV(A). Reaction R05146.
10. Lauroyl-KDO2-lipid IV(A) => KDO2-lipid A. Reaction R05075.
